A KEGG organism pathway
Organism: Shigella boydii Sb227 (serotype 4) (Prokaryotes > Bacteria > Enterobacteria > Shigella)
Projected from a reference pathway through KEGG orthologs, so not all of it need apply to this organism.

## Reaction sequence 1
1) Nitrate => Nitrite. Nitrite + Acceptor + H2O <=> Nitrate + Reduced acceptor (R00798, EC 1.7.99.-). Catalysed by nitrate reductase / nitrite oxidoreductase, alpha subunit: narG (SBO_1842); nitrate reductase / nitrite oxidoreductase, beta subunit: narH (SBO_1841); nitrate reductase gamma subunit: narI (SBO_1839); nitrate reductase (cytochrome): napA (SBO_2101); nitrate reductase (cytochrome), electron transfer subunit: napB (SBO_2104). Alternatively: Nitrate + Hydroquinone <=> Nitrite + Quinone + H2O (R09497, EC 1.7.5.1). Catalysed by nitrate reductase / nitrite oxidoreductase, alpha subunit: narG; nitrate reductase / nitrite oxidoreductase, beta subunit: narH; nitrate reductase gamma subunit: narI. Alternatively: 2 Ferrocytochrome + Nitrate <=> 2 Ferricytochrome + Nitrite + H2O (R03071, EC 1.9.6.1). Catalysed by nitrate reductase (cytochrome): napA.
2) Nitrite => Ammonia. Ammonia + 3 NAD+ + 2 H2O <=> Nitrite + 3 NADH + 3 H+ (R00787, EC 1.7.1.15). Catalysed by nitrite reductase (NADH) large subunit: nirB (SBO_3347); nitrite reductase (NADH) small subunit: nirD (SBO_3348). Alternatively: Ammonia + 2 H2O + 6 Ferricytochrome c <=> Nitrite + 6 Ferrocytochrome c + 6 H+ (R05712, EC 1.7.2.2). Catalysed by nitrite reductase (cytochrome c-552): nrfA (SBO_4101).

## Further reactions
Carbamoyl phosphate => Carbamate. ATP + Carbamate <=> ADP + Carbamoyl phosphate (R01395, EC 2.7.2.2). Catalysed by carbamate kinase: yqeA (SBO_3110).
Ammonia => L-Glutamine. ATP + L-Glutamate + Ammonia <=> ADP + Orthophosphate + L-Glutamine (R00253, EC 6.3.1.2). Catalysed by glutamine synthetase: glnA (SBO_3882).
L-Glutamate <=> Ammonia. L-Glutamate + NADP+ + H2O <=> 2-Oxoglutarate + Ammonia + NADPH + H+ (R00248, EC 1.4.1.13, 1.4.1.4). Catalysed by glutamate dehydrogenase (NADP+): gdhA (SBO_1328); glutamate synthase (NADPH) large chain: gltB (SBO_3170); glutamate synthase (NADPH) small chain: gltD (SBO_3169).
L-Glutamine => L-Glutamate. 2 L-Glutamate + NADP+ <=> L-Glutamine + 2-Oxoglutarate + NADPH + H+ (R00114, EC 1.4.1.13). Catalysed by glutamate synthase (NADPH) large chain: gltB; glutamate synthase (NADPH) small chain: gltD.
CO2 => HCO3-. HCO3- + H+ <=> CO2 + H2O (R10092, EC 4.2.1.1). Catalysed by carbonic anhydrase: yadF (SBO_0115).
Hydroxylamine => Ammonia. Ammonia + NAD+ + H2O <=> Hydroxylamine + NADH + H+ (R00143, EC 1.7.99.1). Catalysed by hydroxylamine reductase: ybjW (SBO_0806).

## Other genes on the map
narK (SBO_1843): nitrite extrusion protein [K02575]

This pathway is Nitrogen metabolism - Shigella boydii Sb227 (serotype 4).
KEGG pathway sbo00910
Class: Metabolism > Energy metabolism

The biological process of the nitrogen cycle is a complex interplay among different microorganisms catalyzing different reactions, where nitrogen is found in various oxidation states ranging from +5 in nitrate to -3 in ammonia. The core nitrogen cycle involves four reduction pathways and two oxidation pathways. Nitrogen fixation is the process of reducing atmospheric molecular nitrogen to ammonia, a biologically useful reduced form incorporated into amino acids and other vital compounds. The ability of fixing atmospheric nitrogen by the nitrogenase enzyme complex is present in restricted prokaryotes (diazotrophs). The other reduction pathways are assimilatory nitrate reduction and dissimilatory nitrate reduction both for conversion to ammonia, and denitrification. Denitrification is a respiration in which nitrate or nitrite is reduced as a terminal electron acceptor under low oxygen or anoxic conditions, producing gaseous nitrogen compounds (N2, NO and N2O) to the atmosphere. The two oxidation pathways are nitrification and anaerobic ammonium oxidation (anammox). Nitrification is the oxidation of ammonia (NH3) with oxygen into nitrite followed by the oxidation of nitrite into nitrate. The first step is performed by ammonia-oxidizing microorganisms (e.g., Nitrosomonas and Nitrosococcus) and the second step by nitrite-oxidizing microorganisms (e.g., Nitrobacter). Anammox is a biochemical process of oxidizing ammonium (NH4+) into dinitrogen gas (N2) using nitrite as an electron acceptor. It occurs in the anammoxosome, a membrane bound compartment inside the cytoplasm, of anammox bacteria (e.g., Planctomycetes).

## Modules complete in this genome
Dissimilatory nitrate reduction, nitrate => ammonia (M00530)
